Cardiolipin Biosynthesis CL(a-13:0/a-17:0/i-22:0/i-18:0) (SMP0044587, PW045491)

Organism: Homo sapiens
Category: Disease

Summary:
Cardiolipin (CL) is an important component of the inner mitochondrial membrane where it constitutes about 20% of the total lipid composition. It is essential for the optimal function of numerous enzymes that are involved in mitochondrial energy metabolism. (Wikipedia) Cardiolipin biosynthesis occurs mainly in the mitochondria, but there also exists an alternative synthesis route for CDP-diacylglycerol that takes place in the endoplasmic reticulum. This second route may supplement this pathway. All membrane-localized enzymes are coloured dark green in the image. First, dihydroxyacetone phosphate (or glycerone phosphate) from glycolysis is used by the cytosolic enzyme glycerol-3-phosphate dehydrogenase [NAD(+)] to synthesize sn-glycerol 3-phosphate. Second, the mitochondrial outer membrane enzyme glycerol-3-phosphate acyltransferase esterifies an acyl-group to the sn-1 position of sn-glycerol 3-phosphate to form 1-acyl-sn-glycerol 3-phosphate (lysophosphatidic acid or LPA). Third, the enzyme 1-acyl-sn-glycerol-3-phosphate acyltransferase converts LPA into phosphatidic acid (PA or 1,2-diacyl-sn-glycerol 3-phosphate) by esterifying an acyl-group to the sn-2 position of the glycerol backbone. PA is then transferred to the inner mitochondrial membrane to continue cardiolipin synthesis. Fourth, magnesium-dependent phosphatidate cytidylyltransferase catalyzes the conversion of PA into CDP-diacylglycerol. Fifth, CDP-diacylglycerol--glycerol-3-phosphate 3-phosphatidyltransferase synthesizes phosphatidylglycerophosphate (PGP). Sixth, phosphatidylglycerophosphatase and protein-tyrosine phosphatase dephosphorylates PGP to form phosphatidylglycerol (PG). Last, cardiolipin synthase catalyzes the synthesis of cardiolipin by transferring a phosphatidyl group from a second CDP-diacylglycerol to PG. It requires a divalent metal cation cofactor. Newly synthesized cardiolipins undergo remodeling, a process carried out by the enzyme tafazzin. A mutated tafazzin gene disrupts this post-synthetic remodeling and causes Barth syndrome (BTHS), an X-linked human disease (PMID: 16973164). BTHS patients seem to lack acyl specificity and consequently, many potential cardiolipin species can exist (PMID: 16226238).

Steps:
1. NADH + Dihydroxyacetone phosphate + Hydrogen Ion => NAD + Glycerol 3-phosphate; catalysed by Glycerol-3-phosphate dehydrogenase [NAD(+)], cytoplasmic (GPD1)
2. Anteisotridecanoyl-CoA + Glycerol 3-phosphate => Coenzyme A + LPA(a-13:0/0:0); catalysed by Glycerol-3-phosphate acyltransferase 1, mitochondrial (GPAM)
3. Anteisoheptadecanoyl-CoA + LPA(a-13:0/0:0) => Coenzyme A + PA(a-13:0/a-17:0); catalysed by 1-acyl-sn-glycerol-3-phosphate acyltransferase epsilon (AGPAT5)
4. Cytidine triphosphate + PA(a-13:0/a-17:0) => CDP-DG(a-13:0/a-17:0) + Pyrophosphate; catalysed by Phosphatidate cytidylyltransferase 2 (CDS2); EC 2.7.7.41
5. CDP-DG(a-13:0/a-17:0) + Glycerol 3-phosphate => Cytidine monophosphate + PGP(a-13:0/a-17:0); catalysed by CDP-diacylglycerol--glycerol-3-phosphate 3-phosphatidyltransferase, mitochondrial (PGS1); EC 2.7.8.5
6. Water + PGP(a-13:0/a-17:0) => PG(a-13:0/a-17:0) + Phosphate; catalysed by Phosphatidylglycerophosphatase and protein-tyrosine phosphatase 1 (PTPMT1)
7. PG(a-13:0/a-17:0) + CDP-DG(i-22:0/i-18:0) => Cytidine monophosphate + CL(a-13:0/a-17:0/i-22:0/i-18:0); catalysed by Cardiolipin synthase (CRLS1)

Linked pathways:
Glycolysis via Dihydroxyacetone phosphate

Proteins:
Phosphatidate cytidylyltransferase 2 (CDS2, O95674); Cardiolipin synthase (CRLS1, Q9UJA2); CDP-diacylglycerol--glycerol-3-phosphate 3-phosphatidyltransferase, mitochondrial (PGS1, Q32NB8); Glycerol-3-phosphate acyltransferase 1, mitochondrial (GPAM, Q9HCL2); Glycerol-3-phosphate dehydrogenase [NAD(+)], cytoplasmic (GPD1, P21695); Phosphatidylglycerophosphatase and protein-tyrosine phosphatase 1 (PTPMT1, Q8WUK0); 1-acyl-sn-glycerol-3-phosphate acyltransferase epsilon (AGPAT5, Q9NUQ2)

Metabolites:
Anteisoheptadecanoyl-CoA; Anteisotridecanoyl-CoA; CDP-DG(a-13:0/a-17:0); CDP-DG(i-22:0/i-18:0); CL(a-13:0/a-17:0/i-22:0/i-18:0); Coenzyme A; Cytidine monophosphate; Cytidine triphosphate; Dihydroxyacetone phosphate; Glycerol 3-phosphate; Hydrogen Ion; LPA(a-13:0/0:0); NAD; NADH; PA(a-13:0/a-17:0); PG(a-13:0/a-17:0); PGP(a-13:0/a-17:0); Phosphate; Pyrophosphate; Water

References:
PMID 16678169, PMID 21173190, PMID 22409430, PMID 18238778, PMID 16460752, PMID 24549054, PMID 7772607, PMID 14702039, PMID 17974005